FUCDEGRA-NP in an organism or community that the file does not name
Subsystem of Pelethenecus_faecipullorum_corn_gapFilled_adapted (ParkinsonLab/Chicken_microbiome), a genome-scale metabolic model of an organism or community that the file does not name. It holds 4 reactions and 1 gene.

- NAD + 1,2-Ethanediol <-> H+ + NADH + Glycolaldehyde in the cytosol. 1,2-Ethanediol:NAD+ oxidoreductase (EC 1.1.1.77), encoded by k141_123_20084_17490.
- NAD + 1,2-Propanediol <-> H+ + NADH + L-Lactaldehyde in the cytosol. Propane-1,2-diol:NAD+ oxidoreductase (EC 1.1.1.77), encoded by k141_123_20084_17490.
- NAD + (2S)-propane-1,2-diol <-> H+ + NADH + L-Lactaldehyde in the cytosol. (S)-Propane-1,2-diol:NAD+ oxidoreductase (EC 1.1.1.77), encoded by k141_123_20084_17490.
- NAD + (R)-1,2-Propanediol <-> H+ + NADH + D-Lactaldehyde in the cytosol. (R)-Propane-1,2-diol:NAD+ oxidoreductase (EC 1.1.1.77), encoded by k141_123_20084_17490.